FP (mendessoares/MMinte): Glycolysis / Gluconeogenesis
Organism: an organism or community that the file does not name
19 reactions and 29 genes.
The model file names no subsystems; reactions are grouped by the subsystem or pathway that their identifiers have in BiGG, VMH, KEGG or MetaCyc, so a group may be only a fragment of its pathway.

1. 6-phospho-beta-glucosidase, EC 3.2.1.86
   H2O + salc6p => 2-(Hydroxymethyl)phenol + D-Glucose 6-phosphate  (cytosol)
   Genes: FAEPRAA2165_00425 or FAEPRAA2165_01165

2. glucose-6-phosphate isomerase, EC 5.3.1.9
   D-Glucose 6-phosphate <=> D-Fructose 6-phosphate  (cytosol)
   Genes: FAEPRAA2165_01712

3. beta-D-Glucose 6-phosphate ketol-isomerase, EC 5.3.1.9
   g6p-B <=> D-Fructose 6-phosphate  (cytosol)
   Genes: FAEPRAA2165_01712

4. phosphofructokinase, EC 2.7.1.11
   ATP C10H12N5O13P3 + D-Fructose 6-phosphate => ADP C10H12N5O10P2 + D-Fructose 1,6-bisphosphate + H+  (cytosol)
   Genes: (FAEPRAA2165_02357 and FAEPRAA2165_02358) or (FAEPRAA2165_02475 and FAEPRAA2165_02477) or FAEPRAA2165_03485

5. fructose-bisphosphate aldolase, EC 4.1.2.13
   D-Fructose 1,6-bisphosphate <=> Dihydroxyacetone phosphate + Glyceraldehyde 3-phosphate  (cytosol)
   Genes: FAEPRAA2165_03016

6. triose-phosphate isomerase, EC 5.3.1.1
   Dihydroxyacetone phosphate <=> Glyceraldehyde 3-phosphate  (cytosol)
   Genes: FAEPRAA2165_00970

7. glyceraldehyde-3-phosphate dehydrogenase, EC 1.2.1.12, 1.2.1.59
   Glyceraldehyde 3-phosphate + NAD+ + Phosphate <=> 3-Phospho-D-glyceroyl phosphate + H+ + NADH  (cytosol)
   Genes: FAEPRAA2165_00996

8. phosphoglycerate kinase, EC 2.7.2.3
   3-Phospho-D-glycerate + ATP C10H12N5O13P3 <=> 3-Phospho-D-glyceroyl phosphate + ADP C10H12N5O10P2  (cytosol)
   Genes: FAEPRAA2165_00971

9. fructose-bisphosphatase, EC 3.1.3.11
   D-Fructose 1,6-bisphosphate + H2O => D-Fructose 6-phosphate + Phosphate  (cytosol)
   Genes: FAEPRAA2165_03440

10. enolase, EC 4.2.1.11
   D-Glycerate 2-phosphate <=> H2O + Phosphoenolpyruvate  (cytosol)
   Genes: FAEPRAA2165_01075

11. pyruvate kinase, EC 2.7.1.40
   ADP C10H12N5O10P2 [cytosol] + H+ [cytosol] + Phosphoenolpyruvate [cytosol] => ATP C10H12N5O13P3 [cytosol] + Pyruvate [[]
   Genes: FAEPRAA2165_00967 or FAEPRAA2165_02215

12. aldose 1-epimerase (glucose), reversible
   D-Glucose <=> glc-D  (cytosol)
   Genes: FAEPRAA2165_00218 or FAEPRAA2165_01099

13. hexokinase (D-glucose:ATP), EC 2.7.1.1, 2.7.1.2
   ATP C10H12N5O13P3 + glc-D => ADP C10H12N5O10P2 + D-Glucose 6-phosphate + H+  (cytosol)
   Genes: FAEPRAA2165_02443 or FAEPRAA2165_02587

14. ATPD-glucose 6-phosphotransferase
   ATP C10H12N5O13P3 + D-Glucose => ADP C10H12N5O10P2 + g6p-B + H+  (cytosol)
   Genes: FAEPRAA2165_02443 or FAEPRAA2165_02587

15. pyruvate dehydrogenase (dihydrolipoamide dehydrogenase)
   Dihydrolipoamide C8H17NOS2 + NAD+ => H+ + Lipoamide C8H15NOS2 + NADH  (cytosol)
   Genes: FAEPRAA2165_02921

16. phosphoglycerate mutase, EC 5.4.2.1, 5.4.2.11, 5.4.2.12
   D-Glycerate 2-phosphate <=> 3-Phospho-D-glycerate  (cytosol)
   Genes: FAEPRAA2165_00304 or FAEPRAA2165_00969 or FAEPRAA2165_00394

17. glycogen phosphorylase
   Glycogen C6H10O5 + Phosphate => D-Glucose 1-phosphate  (cytosol)
   Genes: FAEPRAA2165_01408 or FAEPRAA2165_03203

18. glucose-1-phosphate adenylyltransferase, EC 2.7.7.27
   ATP C10H12N5O13P3 + D-Glucose 1-phosphate + H+ => ADPglucose C16H23N5O15P2 + Diphosphate  (cytosol)
   Genes: FAEPRAA2165_00717 and FAEPRAA2165_00718

19. glycogen synthase (ADPGlc), EC 2.4.1.21
   ADPglucose C16H23N5O15P2 => ADP C10H12N5O10P2 + Glycogen C6H10O5 + H+  (cytosol)
   Genes: FAEPRAA2165_00716